28080.85 (emmamglass/Bacterial_Pathogens_GENRE_Database): Streptomycin biosynthesis
Organism: Campylobacter upsaliensis
3 reactions and 6 genes.
The model file names no subsystems; reactions are grouped by the subsystem or pathway that their identifiers have in BiGG, VMH, KEGG or MetaCyc, so a group may be only a fragment of its pathway.
The model names genes by KEGG entries, such as pola:BXQ17_09060. These are probably homologs, not this organism's own genes.

reaction | equation | compartment | EC | gene rule | PMID
Dttp:Alpha-D-Glucose-1-Phosphate Thymidylyltransferase | Glucose-1-phosphate + TTP <=> PPi + dTDPglucose | cytosol | 2.7.7.24 | pola:BXQ17_09060 or hau:Haur_1221 or abao:BEQ56_00080 | -
Dtdp-Glucose 4,6-Dehydratase | dTDPglucose => dTDP-4-oxo-6-deoxy-D-glucose + H2O | cytosol | 4.2.1.46 | tcx:Tcr_1462 | -
dTDP-4-dehydro-6-deoxy-D-glucose 3,5-epimerase | dTDP-4-oxo-6-deoxy-D-glucose <=> dTDP-4-oxo-L-rhamnose | cytosol | 5.1.3.13 | cux:CUP3940_1442 or cux:CUP3940_1446 | -

Genes: tcx:Tcr_1462, pola:BXQ17_09060, hau:Haur_1221, abao:BEQ56_00080, cux:CUP3940_1442, cux:CUP3940_1446